Sulfur metabolism in [Ruminococcaceae] bacterium D16 / Clostridiales bacterium Choco116 (metagenomic species pangenome msp_0385)
Subsystem of Gut microbiome atlas model msp_0385, a genome-scale metabolic model of [Ruminococcaceae] bacterium D16 / Clostridiales bacterium Choco116 (metagenomic species pangenome msp_0385). It holds 4 reactions.
The model file names no subsystems; reactions are grouped by the subsystem or pathway that their identifiers have in BiGG, VMH, KEGG or MetaCyc, so a group may be only a fragment of its pathway.

1. 3'-Phospho-5'-adenylyl sulfate 3'(2')-phosphohydrolase (rxn00360), EC 3.1.3.7
   H2O + 3-phosphoadenylylsulfate => Phosphate + H+ + APS  (cytosol)

2. Sulfur:oxygen oxidoreductase (rxn00565), EC 1.13.11.18
   H2O + O2 + S => H+ + Sulfite  (cytosol)

3. hydrogen-sulfide:NADP+ oxidoreductase (rxn00623), EC 1.8.1.2, 1.8.2.2
   3 NADPH + 4 H+ + Sulfite => 3 H2O + 3 NADP + H2S  (cytosol)

4. adenosine 3',5'-bisphosphate,sulfite:oxidized-thioredoxin oxidoreductase (rxn05239), EC 1.8.4.8
   3-phosphoadenylylsulfate + trdrd => Adenosine 3-5-bisphosphate + Sulfite + trdox  (cytosol)